Unassigned in Brevibacterium linens BL2
Subsystem of AGORA 1.03 Brevibacterium linens BL2, a genome-scale metabolic model of Brevibacterium linens BL2. It holds 5 reactions and 5 genes.

1. Propanoate:CoA ligase (AMP-forming) irreversible (r0318i)
   ATP + H+ + propionate => Propinol adenylate + Diphosphate  (cytosol)
   Genes: g.878.peg.728 or g.878.peg.3643 or g.878.peg.2665

2. Propinol Adenylate:Coa Ligase (AMP-Forming) Ec:6.2.1.17 Ec:6.2.1.1 (r0220)
   Propinol adenylate + CoA <=> AMP + H+ + Propanoyl-CoA  (cytosol)
   Genes: g.878.peg.2665 or g.878.peg.728 or g.878.peg.3643

3. ATP:(R)-Glycerate 3-Phosphotransferase Ec:2.7.1.31 (r0339)
   ATP + D-glycerate => 3-Phospho-D-glycerate + ADP + H+  (cytosol)
   Genes: g.878.peg.440

4. Isocitrate:NADP+ Oxidoreductase (Decarboxylating) Ec:1.1.1.42 (r0422)
   Isocitrate + NADP+ <=> oxalatosuccinate(3-) + H+ + NADPH  (cytosol)
   Genes: g.878.peg.2278

5. Oxalosuccinate:NADP+ Oxidoreductase (Decarboxylating) Ec:1.1.1.42 (r0082)
   oxalatosuccinate(3-) + H+ => 2-Oxoglutarate + CO2  (cytosol)
   Genes: g.878.peg.2278